TCA cycle in Plasmodium falciparum 3D7
Subsystem of pfal_Ook (Chenmengpin/computational-biology), a genome-scale metabolic model of Plasmodium falciparum 3D7. It holds 3 reactions and 3 genes.

reaction | equation | compartment | EC | gene rule | PMID
GLUDyc: glutamate dehydrogenase (NADP), apicoplast | L-Glutamate + H2O + Nicotinamideadeninedinucleotidephosphate ⇌ 2-Oxoglutarate + H+ + Nicotinamideadeninedinucleotidephosphate-reduced + Ammonium | apicoplast | - | GDH1 or GDH2 | -
GLUDy: glutamate dehydrogenase (NADP) | L-Glutamate + H2O + Nicotinamideadeninedinucleotidephosphate ⇌ 2-Oxoglutarate + H+ + Nicotinamideadeninedinucleotidephosphate-reduced + Ammonium | cytosol | 1.4.1.13, 1.4.1.3, 1.4.1.4 | GDH1 or GDH2 | -
ORNTAr: ornithine transaminase reversible | 2-Oxoglutarate + Ornithine ⇌ L-Glutamate + L-Glutamate5-semialdehyde | cytosol | - | OAT | -

Genes: GDH1, GDH2, OAT